KBase model GCF_000974425.1: Reactions with no subsystem (part 2 of 2)
Organism: Spirosoma radiotolerans
223 reactions and 230 genes.

107. 8-methyl-3-hydroxy-decanoyl-ACP hydro-lyase (rxn05369_c0), EC 4.2.1.0
   8-methyl-3-hydroxy-decanoyl-ACP -> H2O + 8-methyl-trans-dec-2-enoyl-ACP  (cytosol)

108. 8-methyl-trans-dec-2-enoyl-ACP:NAD+ oxidoreductase (A-specific) (rxn05435_c0), EC 1.3.1.0
   NADH + H+ + 8-methyl-trans-dec-2-enoyl-ACP -> NAD + 8-methyl-decanoyl-ACP  (cytosol)
   Genes: SD10_RS23465 and SD10_RS23550

109. 8-methyl-decanoyl-ACP:malonyl-[acyl-carrier-protein] C-acyltransferase (decarboxylating) (rxn05371_c0), EC 2.3.1.0
   Malonyl-acyl-carrierprotein- + 8-methyl-decanoyl-ACP -> CO2 + ACP + 10-methyl-3-oxo-dodecanoyl-ACP  (cytosol)
   Genes: SD10_RS02405 and SD10_RS26550 and SD10_RS00485 and SD10_RS27930 and SD10_RS17015

110. 10-methyl-3-oxo-dodecanoyl-ACP:NADP+ oxidoreductase (rxn05372_c0), EC 1.1.1.0
   NADPH + H+ + 10-methyl-3-oxo-dodecanoyl-ACP <-> NADP + 10-methyl-3-hydroxy-dodecanoyl-ACP  (cytosol)
   Genes: SD10_RS22600 and SD10_RS26825 and SD10_RS16300 and SD10_RS17660 and SD10_RS08195 and SD10_RS04060 and SD10_RS06310 and SD10_RS22050 and SD10_RS10155 and SD10_RS11430 and SD10_RS04420 and SD10_RS04045 and SD10_RS19660 and SD10_RS25155 and SD10_RS01015 and SD10_RS27305 and SD10_RS11620 and SD10_RS20160 and SD10_RS11855 and SD10_RS09245 and SD10_RS01485 and SD10_RS25030 and SD10_RS14925 and SD10_RS05770 and SD10_RS25235

111. 10-methyl-3-hydroxy-dodecanoyl-ACP hydro-lyase (rxn05373_c0), EC 4.2.1.0
   10-methyl-3-hydroxy-dodecanoyl-ACP -> H2O + 10-methyl-trans-dodec-2-enoyl-ACP  (cytosol)

112. 10-methyl-trans-dodec-2-enoyl-ACP:NAD+ oxidoreductase (A-specific) (rxn05436_c0), EC 1.3.1.0
   NADH + H+ + 10-methyl-trans-dodec-2-enoyl-ACP -> NAD + 10-methyl-dodecanoyl-ACP  (cytosol)
   Genes: SD10_RS23465 and SD10_RS23550

113. 10-methyl-dodecanoyl-ACP:malonyl-[acyl-carrier-protein] C-acyltransferase (decarboxylating) (rxn05375_c0), EC 2.3.1.0
   Malonyl-acyl-carrierprotein- + 10-methyl-dodecanoyl-ACP -> CO2 + ACP + 12-methyl-3-oxo-tetra-decanoyl-ACP  (cytosol)
   Genes: SD10_RS02405 and SD10_RS26550 and SD10_RS00485 and SD10_RS27930 and SD10_RS17015

114. 12-methyl-3-oxo-tetra-decanoyl-ACP:NADP+ oxidoreductase (rxn05376_c0), EC 1.1.1.0
   NADPH + H+ + 12-methyl-3-oxo-tetra-decanoyl-ACP <-> NADP + 12-methyl-3-hydroxy-tetra-decanoyl-ACP  (cytosol)
   Genes: SD10_RS22600 and SD10_RS26825 and SD10_RS16300 and SD10_RS17660 and SD10_RS08195 and SD10_RS04060 and SD10_RS06310 and SD10_RS10155 and SD10_RS22050 and SD10_RS11430 and SD10_RS04420 and SD10_RS04045 and SD10_RS19660 and SD10_RS25155 and SD10_RS01015 and SD10_RS27305 and SD10_RS11620 and SD10_RS20160 and SD10_RS11855 and SD10_RS09245 and SD10_RS01485 and SD10_RS25030 and SD10_RS14925 and SD10_RS05770 and SD10_RS25235

115. 12-methyl-3-hydroxy-tetra-decanoyl-ACP hydro-lyase (rxn05377_c0), EC 4.2.1.0
   12-methyl-3-hydroxy-tetra-decanoyl-ACP -> H2O + 12-methyl-trans-tetra-dec-2-enoyl-ACP  (cytosol)

116. 12-methyl-trans-tetra-dec-2-enoyl-ACP:NAD+ oxidoreductase (A-specific) (rxn05437_c0), EC 1.3.1.0
   NADH + H+ + 12-methyl-trans-tetra-dec-2-enoyl-ACP -> NAD + 12-methyl-tetra-decanoyl-ACP  (cytosol)
   Genes: SD10_RS23465 and SD10_RS23550

117. 12-methyl-tetra-decanoyl-ACP:malonyl-[acyl-carrier-protein] C-acyltransferase (decarboxylating) (rxn05379_c0), EC 2.3.1.0
   Malonyl-acyl-carrierprotein- + 12-methyl-tetra-decanoyl-ACP -> CO2 + ACP + 14-methyl-3-oxo-hexa-decanoyl-ACP  (cytosol)
   Genes: SD10_RS02405 and SD10_RS26550 and SD10_RS00485 and SD10_RS27930 and SD10_RS17015

118. 14-methyl-3-oxo-hexa-decanoyl-ACP:NADP+ oxidoreductase (rxn05380_c0), EC 1.1.1.0
   NADPH + H+ + 14-methyl-3-oxo-hexa-decanoyl-ACP <-> NADP + 14-methyl-3-hydroxy-hexa-decanoyl-ACP  (cytosol)
   Genes: SD10_RS22600 and SD10_RS26825 and SD10_RS16300 and SD10_RS17660 and SD10_RS08195 and SD10_RS04060 and SD10_RS06310 and SD10_RS10155 and SD10_RS22050 and SD10_RS11430 and SD10_RS04420 and SD10_RS04045 and SD10_RS19660 and SD10_RS25155 and SD10_RS01015 and SD10_RS27305 and SD10_RS11620 and SD10_RS20160 and SD10_RS11855 and SD10_RS09245 and SD10_RS01485 and SD10_RS25030 and SD10_RS14925 and SD10_RS05770 and SD10_RS25235

119. 14-methyl-3-hydroxy-hexa-decanoyl-ACP hydro-lyase (rxn05381_c0), EC 4.2.1.0
   14-methyl-3-hydroxy-hexa-decanoyl-ACP -> H2O + 14-methyl-trans-hexa-dec-2-enoyl-ACP  (cytosol)

120. 14-methyl-trans-hexa-dec-2-enoyl-ACP:NAD+ oxidoreductase (A-specific) (rxn05438_c0), EC 1.3.1.0
   NADH + H+ + 14-methyl-trans-hexa-dec-2-enoyl-ACP -> NAD + 14-methyl-hexa-decanoyl-ACP  (cytosol)
   Genes: SD10_RS23465 and SD10_RS23550

121. anteisoheptadecanoyl-lipoteichoic acid synthesis (n=24), linked, N-acetylglucosamine substituted (rxn10311_c0), EC 2.7.8.-
   24 UDP-N-acetylglucosamine + Anteisoheptadecanoyllipoteichoic acid (n=24), linked, unsubstituted <-> 24 UDP + Anteisoheptadecanoyllipoteichoic acid (n=24), linked, N-acetyl-D-glucosamine  (cytosol)
   Genes: SD10_RS08670 and SD10_RS20530

122. citrate hydroxymutase (rxn00973_c0), EC 4.2.1.3
   Citrate <-> Isocitrate  (cytosol)
   Genes: SD10_RS12095

123. DNA replication (rxn13783_c0)
   -> DNA replication  (cytosol)
   Genes: SD10_RS26710 and SD10_RS00755 and SD10_RS20505 and SD10_RS26585 and SD10_RS22985 and SD10_RS02545 and SD10_RS08885 and SD10_RS23035 and SD10_RS14685 and SD10_RS12500 and SD10_RS20805 and SD10_RS11415 and SD10_RS16900 and SD10_RS22695 and SD10_RS13120 and SD10_RS12325 and SD10_RS19935 and SD10_RS03685 and SD10_RS12015 and SD10_RS03625 and SD10_RS08795

124. aminopeptidase (rxn12637_c0), EC 3.4.13.18
   H2O + gly-asp-L <-> Glycine + L-Aspartate  (cytosol)
   Genes: (SD10_RS25350 and SD10_RS21075) or SD10_RS24380 or (SD10_RS06250 and SD10_RS25125)

125. Gly-Phe aminopeptidase (rxn12846_c0), EC 3.4.11.2
   H2O + Gly-Phe <-> Glycine + L-Phenylalanine  (cytosol)
   Genes: (SD10_RS25350 and SD10_RS21075) or SD10_RS24380 or (SD10_RS06250 and SD10_RS25125)

126. aminopeptidase (rxn12641_c0), EC 3.4.13.18
   H2O + L-alanylglycine <-> Glycine + L-Alanine  (cytosol)
   Genes: (SD10_RS25350 and SD10_RS21075) or SD10_RS24380 or (SD10_RS06250 and SD10_RS25125)

127. Gly-Try aminopeptidase (rxn12847_c0), EC 3.4.11.2
   H2O + Gly-Tyr <-> Glycine + L-Tyrosine  (cytosol)
   Genes: (SD10_RS25350 and SD10_RS21075) or SD10_RS24380 or (SD10_RS06250 and SD10_RS25125)

128. aminopeptidase (rxn12646_c0), EC 3.4.13.18
   H2O + Gly-Gln <-> Glycine + L-Glutamine  (cytosol)
   Genes: (SD10_RS25350 and SD10_RS21075) or SD10_RS24380 or (SD10_RS06250 and SD10_RS25125)

129. Gly-Cys aminopeptidase (rxn12844_c0), EC 3.4.11.2
   H2O + Gly-Cys <-> Glycine + L-Cysteine  (cytosol)
   Genes: (SD10_RS25350 and SD10_RS21075) or SD10_RS24380 or (SD10_RS06250 and SD10_RS25125)

130. methionyl aminopeptidase (rxn12634_c0)
   H2O + gly-glu-L <-> L-Glutamate + Glycine  (cytosol)
   Genes: (SD10_RS25350 and SD10_RS21075) or SD10_RS24380 or (SD10_RS06250 and SD10_RS25125)

131. 10-Formyltetrahydrofolate:L-glutamate ligase (ADP-forming) (rxn01210_c0), EC 6.3.2.12, 6.3.2.17
   ATP + L-Glutamate + 10-Formyltetrahydrofolate -> ADP + Phosphate + H+ + 10-Formyl-THF-L-glutamate  (cytosol)
   Genes: SD10_RS12360

132. methionyl aminopeptidase (rxn12640_c0)
   H2O + ala-L-glu-L <-> L-Glutamate + L-Alanine  (cytosol)
   Genes: (SD10_RS25350 and SD10_RS21075) or SD10_RS24380 or (SD10_RS06250 and SD10_RS25125)

133. 4-Hydroxy-L-glutamate:2-oxoglutarate aminotransferase (rxn02339_c0), EC 2.6.1.23
   2-Oxoglutarate + 4-Hydroxy-L-glutamate <-> L-Glutamate + 4-Hydroxy-2-oxoglutarate  (cytosol)
   Genes: SD10_RS12920 and SD10_RS03460 and SD10_RS23845 and SD10_RS22610

134. gamma-glutamyltranspeptidase family protein (rxn02792_c0), EC 2.3.2.2
   L-Glutamate + H+ + L-3-Cyanoalanine -> H2O + CO2 + gamma-Glutamyl-3-aminopropiononitrile  (cytosol)
   Genes: SD10_RS07015 and SD10_RS21785 and SD10_RS16230

135. methionyl aminopeptidase (rxn12644_c0)
   H2O + ala-L-Thr-L <-> L-Alanine + L-Threonine  (cytosol)
   Genes: (SD10_RS25350 and SD10_RS21075) or SD10_RS24380 or (SD10_RS06250 and SD10_RS25125)

136. aminopeptidase (rxn12639_c0), EC 3.4.13.18
   H2O + Ala-Gln <-> L-Alanine + L-Glutamine  (cytosol)
   Genes: (SD10_RS25350 and SD10_RS21075) or SD10_RS24380 or (SD10_RS06250 and SD10_RS25125)

137. aminopeptidase (rxn12633_c0), EC 3.4.13.18
   H2O + ala-L-asp-L <-> L-Alanine + L-Aspartate  (cytosol)
   Genes: (SD10_RS25350 and SD10_RS21075) or SD10_RS24380 or (SD10_RS06250 and SD10_RS25125)

138. aminopeptidase (rxn12642_c0), EC 3.4.13.18
   H2O + Ala-His <-> L-Alanine + L-Histidine  (cytosol)
   Genes: (SD10_RS25350 and SD10_RS21075) or SD10_RS24380 or (SD10_RS06250 and SD10_RS25125)

139. methionyl aminopeptidase (rxn12636_c0)
   H2O + H+ + met-L-ala-L <-> L-Alanine + L-Methionine  (cytosol)
   Genes: (SD10_RS25350 and SD10_RS21075) or SD10_RS24380 or (SD10_RS06250 and SD10_RS25125)

140. aminopeptidase (rxn12635_c0), EC 3.4.13.18
   H2O + Gly-Met <-> Glycine + L-Methionine  (cytosol)
   Genes: (SD10_RS25350 and SD10_RS21075) or SD10_RS24380 or (SD10_RS06250 and SD10_RS25125)

141. Gly-Leu aminopeptidase (rxn12845_c0), EC 3.4.11.2
   H2O + Gly-Leu <-> Glycine + L-Leucine  (cytosol)
   Genes: (SD10_RS25350 and SD10_RS21075) or SD10_RS24380 or (SD10_RS06250 and SD10_RS25125)

142. methionyl aminopeptidase (rxn12645_c0)
   H2O + gly-asn-L <-> Glycine + L-Asparagine  (cytosol)
   Genes: (SD10_RS25350 and SD10_RS21075) or SD10_RS24380 or (SD10_RS06250 and SD10_RS25125)

143. L-phenylalanine,tetrahydrobiopterin:oxygen oxidoreductase(4-hydroxylating) (rxn04989_c0), EC 1.14.16.1
   O2 + L-Phenylalanine + Tetrahydrobiopterin -> L-Tyrosine + 4a-Hydroxytetrahydrobiopterin  (cytosol)
   Genes: SD10_RS21705

144. 4a-hydroxytetrahydrobiopterin hydro-lyase (rxn03236_c0), EC 4.2.1.96
   4a-Hydroxytetrahydrobiopterin <-> H2O + Dihydrobiopterin  (cytosol)
   Genes: SD10_RS12525

145. NAD kinase (dTTP) (rxn10060_c0), EC 2.7.1.23
   NAD + TTP <-> NADP + H+ + dTDP  (cytosol)
   Genes: SD10_RS06525

146. palmitoyl-lipoteichoic acid synthesis (n=24), linked, N-acetylglucosamine substituted (rxn10307_c0), EC 2.7.8.-
   24 UDP-N-acetylglucosamine + Palmitoyllipoteichoic acid (n=24), linked, unsubstituted <-> 24 UDP + Palmitoyllipoteichoic acid (n=24), linked, N-acetyl-D-glucosamine  (cytosol)
   Genes: SD10_RS20530 and SD10_RS08670

147. methionyl aminopeptidase (rxn12638_c0)
   H2O + gly-pro-L -> Glycine + L-Proline  (cytosol)
   Genes: (SD10_RS25350 and SD10_RS21075) or SD10_RS24380 or (SD10_RS06250 and SD10_RS25125)

148. (S)-2-methylbutanoyl-CoA:oxygen 2,3-oxidoreductase (rxn02268_c0), EC 1.3.99.2
   O2 + 2 2-Methylbutyryl-CoA -> 2 H2O + 2 Tiglyl-CoA  (cytosol)
   Genes: (SD10_RS19610 and SD10_RS28055) or SD10_RS27445

149. FACOAL150(anteiso) (rxn05248_c0), EC 6.2.1.3
   ATP + CoA + fa4 -> PPi + AMP + fa4coa  (cytosol)
   Genes: SD10_RS02305 and SD10_RS09935 and SD10_RS02320 and SD10_RS24965 and SD10_RS10310 and SD10_RS02315 and SD10_RS02295 and SD10_RS02300 and SD10_RS22515

150. anteisopentadecanoyl-lipoteichoic acid synthesis (n=24), linked, N-acetylglucosamine substituted (rxn10314_c0), EC 2.7.8.-
   24 UDP-N-acetylglucosamine + Anteisopentadecanoyllipoteichoic acid (n=24), linked, unsubstituted <-> 24 UDP + Anteisopentadecanoyllipoteichoic acid (n=24), linked, N-acetyl-D-glucosamine  (cytosol)
   Genes: SD10_RS08670 and SD10_RS20530

151. NCAIR synthetase and NCAIR mutase (rxn05229_c0)
   ATP + H2CO3 + AIR -> ADP + Phosphate + H+ + 5'-Phosphoribosyl-4-carboxy-5-aminoimidazole  (cytosol)
   Genes: SD10_RS22935 and SD10_RS07365

152. FMN-dependent monooxygenase (hexanesulfonate) (rxn10067_c0)
   O2 + FMNH2 + hexanesulfonate -> H2O + FMN + H+ + Sulfite + hexanal  (cytosol)
   Genes: SD10_RS20045

153. sulphite reductase (rxn05902_c0), EC 1.8.7.1
   3 H2O + H2S + 3 Oxidizedferredoxin <-> 6 H+ + Sulfite + 3 Reducedferredoxin  (cytosol)
   Genes: SD10_RS12400

154. 14-methyl-trans-pentadec-2-enoyl-ACP:NAD+ oxidoreductase (A-specific) (rxn05450_c0), EC 1.3.1.0
   NADH + H+ + 14-methyl-trans-pentadec-2-enoyl-ACP -> NAD + 14-methyl-pentadecanoyl-ACP  (cytosol)
   Genes: SD10_RS23465 and SD10_RS23550

155. Acetyl-CoA:carbon-dioxide ligase (ADP-forming) (rxn06673_c0), EC 6.4.1.2
   Acetyl-CoA + Carboxybiotin-carboxyl-carrier protein -> Malonyl-CoA + Holo-[carboxylase]  (cytosol)
   Genes: SD10_RS14490 and SD10_RS10495 and SD10_RS23790

156. 10-methyl-trans-undec-2-enoyl-ACP:NAD+ oxidoreductase (A-specific) (rxn05448_c0), EC 1.3.1.0
   NADH + H+ + 10-methyl-trans-undec-2-enoyl-ACP -> NAD + 10-methyl-undecanoyl-ACP  (cytosol)
   Genes: SD10_RS23465 and SD10_RS23550

157. 10-methyl-undecanoyl-ACP:malonyl-[acyl-carrier-protein] C-acyltransferase (decarboxylating) (rxn05425_c0), EC 2.3.1.0
   Malonyl-acyl-carrierprotein- + 10-methyl-undecanoyl-ACP -> CO2 + ACP + 12-methyl-3-oxo-tridecanoyl-ACP  (cytosol)
   Genes: SD10_RS02405 and SD10_RS26550 and SD10_RS00485 and SD10_RS27930 and SD10_RS17015

158. 12-methyl-3-oxo-tridecanoyl-ACP:NADP+ oxidoreductase (rxn05426_c0), EC 1.1.1.0
   NADPH + H+ + 12-methyl-3-oxo-tridecanoyl-ACP <-> NADP + 12-methyl-3-hydroxy-tridecanoyl-ACP  (cytosol)
   Genes: SD10_RS22600 and SD10_RS26825 and SD10_RS16300 and SD10_RS17660 and SD10_RS08195 and SD10_RS04060 and SD10_RS06310 and SD10_RS10155 and SD10_RS22050 and SD10_RS11430 and SD10_RS04420 and SD10_RS04045 and SD10_RS19660 and SD10_RS25155 and SD10_RS01015 and SD10_RS27305 and SD10_RS11620 and SD10_RS20160 and SD10_RS11855 and SD10_RS09245 and SD10_RS01485 and SD10_RS25030 and SD10_RS14925 and SD10_RS05770 and SD10_RS25235

159. 6-methyl-trans-hept-2-enoyl-ACP:NAD+ oxidoreductase (A-specific) (rxn05446_c0), EC 1.3.1.0
   NADH + H+ + 6-methyl-trans-hept-2-enoyl-ACP -> NAD + 6-methyl-heptanoyl-ACP  (cytosol)
   Genes: SD10_RS23465 and SD10_RS23550

160. 6-methyl-heptanoyl-ACP:malonyl-[acyl-carrier-protein] C-acyltransferase (decarboxylating) (rxn05417_c0), EC 2.3.1.0
   Malonyl-acyl-carrierprotein- + 6-methyl-heptanoyl-ACP -> CO2 + ACP + 8-methyl-3-oxo-nonanoyl-ACP  (cytosol)
   Genes: SD10_RS02405 and SD10_RS26550 and SD10_RS00485 and SD10_RS27930 and SD10_RS17015

161. 8-methyl-3-oxo-nonanoyl-ACP:NADP+ oxidoreductase (rxn05418_c0), EC 1.1.1.0
   NADPH + H+ + 8-methyl-3-oxo-nonanoyl-ACP <-> NADP + 8-methyl-3-hydroxy-nonanoyl-ACP  (cytosol)
   Genes: SD10_RS22600 and SD10_RS26825 and SD10_RS16300 and SD10_RS17660 and SD10_RS08195 and SD10_RS04060 and SD10_RS06310 and SD10_RS22050 and SD10_RS10155 and SD10_RS11430 and SD10_RS04420 and SD10_RS04045 and SD10_RS19660 and SD10_RS25155 and SD10_RS01015 and SD10_RS27305 and SD10_RS11620 and SD10_RS20160 and SD10_RS11855 and SD10_RS09245 and SD10_RS01485 and SD10_RS25030 and SD10_RS14925 and SD10_RS05770 and SD10_RS25235

162. guanylate kinase (GMP:dATP) (rxn09562_c0)
   H+ + dATP + GMP <-> GDP + dADP  (cytosol)
   Genes: SD10_RS26870

163. RNA transcription (rxn13784_c0)
   -> RNA transcription  (cytosol)
   Genes: SD10_RS14350 and SD10_RS07440 and SD10_RS25380 and SD10_RS24180 and SD10_RS11910 and SD10_RS20130 and SD10_RS06570 and SD10_RS27925 and SD10_RS24175

164. alpha-N-arabinofuranosidase (rxn09988_c0), EC 3.2.1.55
   2 H2O + Arabinan -> 3 L-Arabinose  (cytosol)
   Genes: SD10_RS15925

165. Ferrocytochrome-c:oxygen oxidoreductase (rxn00058_c0), EC 1.7.2.1, 1.9.3.1
   O2 + 4 H+ + 4 Cytochrome c2+ <-> 2 H2O + 4 Cytochrome c3+  (cytosol)
   Genes: SD10_RS28805 or SD10_RS23700 or SD10_RS25730 or (SD10_RS25745 and SD10_RS07535) or SD10_RS25725 or SD10_RS23690 or SD10_RS23690

166. aldehyde dehydrogenase (aminoacetaldehyde, NAD) (rxn05735_c0)
   H2O + NAD + Aminoacetaldehyde -> NADH + Glycine + 2 H+  (cytosol)
   Genes: SD10_RS11145 and SD10_RS13180

167. aminopeptidase (rxn12643_c0), EC 3.4.13.18
   H2O + Ala-Leu -> L-Alanine + L-Leucine  (cytosol)
   Genes: (SD10_RS25350 and SD10_RS21075) or SD10_RS24380 or (SD10_RS06250 and SD10_RS25125)

168. FACOAL170(anteiso) (rxn05251_c0), EC 6.2.1.3
   ATP + CoA + fa12 -> PPi + AMP + fa12coa  (cytosol)
   Genes: SD10_RS02305 and SD10_RS09935 and SD10_RS02320 and SD10_RS24965 and SD10_RS10310 and SD10_RS02315 and SD10_RS02295 and SD10_RS02300 and SD10_RS22515

169. Protein biosynthesis (rxn13782_c0)
   -> Protein biosynthesis  (cytosol)
   Genes: SD10_RS25360 and SD10_RS24285 and SD10_RS14360 and SD10_RS11040 and SD10_RS12445 and SD10_RS03785 and SD10_RS17870 and SD10_RS25300 and SD10_RS25280 and SD10_RS22305 and SD10_RS11900 and SD10_RS03515 and SD10_RS25335 and SD10_RS25900 and SD10_RS25325 and SD10_RS25370 and SD10_RS11090 and SD10_RS24005 and SD10_RS25330 and SD10_RS25255 and SD10_RS17790 and SD10_RS10085 and SD10_RS25385 and SD10_RS22315 and SD10_RS14060 and SD10_RS25320 and SD10_RS22310 and SD10_RS25270 and SD10_RS24185 and SD10_RS25275 and SD10_RS12455 and SD10_RS26970 and SD10_RS17780 and SD10_RS00700 and SD10_RS27395 and SD10_RS25245 and SD10_RS25265 and SD10_RS21530 and SD10_RS24190 and SD10_RS25315 and SD10_RS04750 and SD10_RS14140 and SD10_RS27550 and SD10_RS25295 and SD10_RS25365 and SD10_RS09260 and SD10_RS25340 and SD10_RS25375 and SD10_RS25305 and SD10_RS02795 and SD10_RS06085 and SD10_RS26850 and SD10_RS09265 and SD10_RS26560 and SD10_RS12440 and SD10_RS16610 and SD10_RS20125 and SD10_RS15590 and SD10_RS12295 and SD10_RS03755 and SD10_RS25260 and SD10_RS24000 and SD10_RS21400 and SD10_RS23115 and SD10_RS24195 and SD10_RS25250 and SD10_RS25310 and SD10_RS25285 and SD10_RS28935 and SD10_RS09655 and SD10_RS17785 and SD10_RS26765 and SD10_RS05960 and SD10_RS06880 and SD10_RS11095 and SD10_RS20270

170. FMNH2-dependent monooxygenase (butanesulfonate) (rxn08470_c0), EC 1.14.14.5
   O2 + FMNH2 + butanesulfonate -> H2O + FMN + H+ + Sulfite + Butanal  (cytosol)
   Genes: SD10_RS20045

171. acyl-CoA dehydrogenase (decanoyl-CoA) (rxn10012_c0)
   NADH + H+ + (2E)-Decenoyl-CoA -> NAD + Decanoyl-CoA  (cytosol)
   Genes: SD10_RS19610 and SD10_RS28055

172. 2-Acetolactate methylmutase (rxn02187_c0), EC 5.4.99.3
   ALCTT <-> 2-Oxo-3-hydroxyisovalerate  (cytosol)
   Genes: SD10_RS23360

173. 3-Oxooctodecanoyl-ACP:malonyl-[acyl-carrier-protein] C-acyltransferase (decarboxylating) (rxn05460_c0), EC 2.3.1.0
   hexadecanoyl-acp + Malonyl-acyl-carrierprotein- -> CO2 + ACP + 3-Oxooctodecanoyl-ACP  (cytosol)
   Genes: SD10_RS02405 and SD10_RS26550 and SD10_RS00485 and SD10_RS27930 and SD10_RS17015

174. 3-Hydroxyoctodecanoyl-ACP:NADP+ oxidoreductase (rxn05461_c0), EC 1.1.1.0
   NADPH + H+ + 3-Oxooctodecanoyl-ACP <-> NADP + 3-Hydroxyoctodecanoyl-ACP  (cytosol)
   Genes: SD10_RS22600 and SD10_RS26825 and SD10_RS17660 and SD10_RS16300 and SD10_RS08195 and SD10_RS04060 and SD10_RS06310 and SD10_RS22050 and SD10_RS10155 and SD10_RS11430 and SD10_RS04420 and SD10_RS04045 and SD10_RS19660 and SD10_RS25155 and SD10_RS01015 and SD10_RS27305 and SD10_RS11620 and SD10_RS20160 and SD10_RS11855 and SD10_RS09245 and SD10_RS01485 and SD10_RS25030 and SD10_RS14925 and SD10_RS05770 and SD10_RS25235

175. isopentadecanoyl-lipoteichoic acid synthesis (n=24), linked, N-acetylglucosamine substituted (rxn10313_c0), EC 2.7.8.-
   24 UDP-N-acetylglucosamine + Isopentadecanoyllipoteichoic acid (n=24), linked, unsubstituted <-> 24 UDP + Isopentadecanoyllipoteichoic acid (n=24), linked, N-acetyl-D-glucosamine  (cytosol)
   Genes: SD10_RS08670 and SD10_RS20530

176. rxn04132 (rxn04132_c0)
   H2O + 5-Hydroxyisourate -> CO2 + H+ + (R)-Allantoin  (cytosol)

177. D-mannose-6-phosphate aldose-ketose-isomerase (rxn00559_c0), EC 5.3.1.8
   D-mannose-6-phosphate <-> D-fructose-6-phosphate  (cytosol)
   Genes: SD10_RS04860

178. ATP:D-fructose 6-phosphotransferase (rxn00547_c0), EC 2.7.1.1, 2.7.1.4
   ATP + D-Fructose <-> ADP + H+ + D-fructose-6-phosphate  (cytosol)
   Genes: SD10_RS17150 and SD10_RS17930

179. D-glucose-6-phosphate aldose-ketose-isomerase (rxn00558_c0), EC 5.3.1.9
   D-glucose-6-phosphate <-> D-fructose-6-phosphate  (cytosol)
   Genes: SD10_RS05880

180. isoheptadecanoyl-lipoteichoic acid synthesis (n=24), linked, N-acetylglucosamine substituted (rxn10310_c0), EC 2.7.8.-
   24 UDP-N-acetylglucosamine + Isoheptadecanoyllipoteichoic acid (n=24), linked, unsubstituted <-> 24 UDP + Isoheptadecanoyllipoteichoic acid (n=24), linked, N-acetyl-D-glucosamine  (cytosol)
   Genes: SD10_RS20530 and SD10_RS08670

181. FACOAL140(ISO) (rxn05247_c0), EC 6.2.1.3
   ATP + CoA + fa1 -> PPi + AMP + fa1coa  (cytosol)
   Genes: SD10_RS02305 and SD10_RS09935 and SD10_RS02320 and SD10_RS24965 and SD10_RS10310 and SD10_RS02315 and SD10_RS02295 and SD10_RS02300 and SD10_RS22515

182. beta-glucosidase (methyl-alpha-D-glucoside) (rxn09978_c0), EC 3.2.1.21
   H2O + alpha-Methyl-D-glucoside <-> D-Glucose + Methanol  (cytosol)
   Genes: SD10_RS15865 and SD10_RS12825

183. D-glucose aldose-ketose-isomerase (rxn00223_c0), EC 5.3.1.5
   D-Glucose <-> D-Fructose  (cytosol)
   Genes: SD10_RS23765

184. beta-glucosidase (rxn09979_c0), EC 3.2.1.21
   H2O + beta-Methylglucoside <-> D-Glucose + Methanol  (cytosol)
   Genes: SD10_RS15865 and SD10_RS12825

185. 4-methyl-trans-pent-2-enoyl-ACP:NAD+ oxidoreductase (A-specific) (rxn05445_c0), EC 1.3.1.0
   NADH + H+ + 4-methyl-trans-pent-2-enoyl-ACP -> NAD + 4-methyl-pentanoyl-ACP  (cytosol)
   Genes: SD10_RS23465 and SD10_RS23550

186. 4-methyl-pentanoyl-ACP:malonyl-[acyl-carrier-protein] C-acyltransferase (decarboxylating) (rxn05413_c0), EC 2.3.1.0
   Malonyl-acyl-carrierprotein- + 4-methyl-pentanoyl-ACP -> CO2 + ACP + 6-methyl-3-oxo-heptanoyl-ACP  (cytosol)
   Genes: SD10_RS02405 and SD10_RS26550 and SD10_RS00485 and SD10_RS27930 and SD10_RS17015

187. 6-methyl-3-oxo-heptanoyl-ACP:NADP+ oxidoreductase (rxn05414_c0), EC 1.1.1.0
   NADPH + H+ + 6-methyl-3-oxo-heptanoyl-ACP <-> NADP + 6-methyl-3-hydroxy-heptanoyl-ACP  (cytosol)
   Genes: SD10_RS22600 and SD10_RS26825 and SD10_RS16300 and SD10_RS17660 and SD10_RS08195 and SD10_RS04060 and SD10_RS06310 and SD10_RS22050 and SD10_RS10155 and SD10_RS11430 and SD10_RS04420 and SD10_RS04045 and SD10_RS19660 and SD10_RS25155 and SD10_RS01015 and SD10_RS27305 and SD10_RS11620 and SD10_RS20160 and SD10_RS11855 and SD10_RS09245 and SD10_RS01485 and SD10_RS25030 and SD10_RS14925 and SD10_RS05770 and SD10_RS25235

188. 12-methyl-trans-tridec-2-enoyl-ACP:NAD+ oxidoreductase (A-specific) (rxn05449_c0), EC 1.3.1.0
   NADH + H+ + 12-methyl-trans-tridec-2-enoyl-ACP -> NAD + 12-methyl-tridecanoyl-ACP  (cytosol)
   Genes: SD10_RS23465 and SD10_RS23550

189. 12-methyl-tridecanoyl-ACP:malonyl-[acyl-carrier-protein] C-acyltransferase (decarboxylating) (rxn05429_c0), EC 2.3.1.0
   Malonyl-acyl-carrierprotein- + 12-methyl-tridecanoyl-ACP -> CO2 + ACP + 14-methyl-3-oxo-pentadecanoyl-ACP  (cytosol)
   Genes: SD10_RS02405 and SD10_RS26550 and SD10_RS00485 and SD10_RS27930 and SD10_RS17015

190. 14-methyl-3-oxo-pentadecanoyl-ACP:NADP+ oxidoreductase (rxn05430_c0), EC 1.1.1.0
   NADPH + H+ + 14-methyl-3-oxo-pentadecanoyl-ACP <-> NADP + 14-methyl-3-hydroxy-pentadecanoyl-ACP  (cytosol)
   Genes: SD10_RS22600 and SD10_RS26825 and SD10_RS17660 and SD10_RS16300 and SD10_RS08195 and SD10_RS04060 and SD10_RS06310 and SD10_RS10155 and SD10_RS22050 and SD10_RS11430 and SD10_RS04420 and SD10_RS04045 and SD10_RS19660 and SD10_RS25155 and SD10_RS01015 and SD10_RS27305 and SD10_RS11620 and SD10_RS20160 and SD10_RS11855 and SD10_RS09245 and SD10_RS01485 and SD10_RS25030 and SD10_RS14925 and SD10_RS05770 and SD10_RS25235

191. Glycerone phosphate phosphohydrolase (alkaline optimum) (rxn00743_c0), EC 3.1.3.1, 3.1.3.2
   H2O + Glycerone-phosphate -> Phosphate + Glycerone  (cytosol)
   Genes: SD10_RS16945 and SD10_RS16305 and SD10_RS28650 and SD10_RS28905

192. glycerol-3-phosphate: acyl-coa acyltransferase (16:0) (rxn10202_c0), EC 2.3.1.15
   H+ + Glycerol-3-phosphate + Palmitoyl-CoA -> CoA + 1-hexadecanoyl-sn-glycerol 3-phosphate  (cytosol)
   Genes: SD10_RS23160 and SD10_RS26555

193. palmitoyl-1-acylglycerol-3-phosphate O-acyltransferase (rxn10211_c0), EC 2.3.1.51
   Palmitoyl-CoA + 1-hexadecanoyl-sn-glycerol 3-phosphate -> CoA + 1,2-dihexadecanoyl-sn-glycerol 3-phosphate  (cytosol)
   Genes: SD10_RS27555 and SD10_RS24625

194. FACOAL170(ISO) (rxn05252_c0), EC 6.2.1.3
   ATP + CoA + fa11 -> PPi + AMP + fa11coa  (cytosol)
   Genes: SD10_RS02305 and SD10_RS09935 and SD10_RS02320 and SD10_RS24965 and SD10_RS10310 and SD10_RS02315 and SD10_RS02295 and SD10_RS02300 and SD10_RS22515

195. stearoyl-lipoteichoic acid synthesis (n=24), linked, N-acetylglucosamine substituted (rxn10309_c0), EC 2.7.8.-
   24 UDP-N-acetylglucosamine + Stearoyllipoteichoic acid (n=24), linked, unsubstituted <-> 24 UDP + Stearoyllipoteichoic acid (n=24), linked, N-acetyl-D-glucosamine  (cytosol)
   Genes: SD10_RS08670 and SD10_RS20530

196. FACOAL150(ISO) (rxn05249_c0), EC 6.2.1.3
   ATP + CoA + fa3 -> PPi + AMP + fa3coa  (cytosol)
   Genes: SD10_RS02305 and SD10_RS09935 and SD10_RS02320 and SD10_RS24965 and SD10_RS10310 and SD10_RS02315 and SD10_RS02295 and SD10_RS02300 and SD10_RS22515

197. Dihydrolipoamide:NAD+ oxidoreductase (rxn01241_c0), EC 1.8.1.4
   NAD + Dihydrolipoamide <-> NADH + H+ + Lipoamide  (cytosol)
   Genes: SD10_RS25410 or SD10_RS25410 or SD10_RS22840

198. isohexadecanoyl-lipoteichoic acid synthesis (n=24), linked, N-acetylglucosamine substituted (rxn10315_c0), EC 2.7.8.-
   24 UDP-N-acetylglucosamine + Isohexadecanoyllipoteichoic acid (n=24), linked, unsubstituted <-> 24 UDP + Isohexadecanoyllipoteichoic acid (n=24), linked, N-acetyl-D-glucosamine  (cytosol)
   Genes: SD10_RS08670 and SD10_RS20530

199. 8-methyl-trans-non-2-enoyl-ACP:NAD+ oxidoreductase (A-specific) (rxn05447_c0), EC 1.3.1.0
   NADH + H+ + 8-methyl-trans-non-2-enoyl-ACP -> NAD + 8-methyl-nonanoyl-ACP  (cytosol)
   Genes: SD10_RS23465 and SD10_RS23550

200. 8-methyl-nonanoyl-ACP:malonyl-[acyl-carrier-protein] C-acyltransferase (decarboxylating) (rxn05421_c0), EC 2.3.1.0
   Malonyl-acyl-carrierprotein- + 8-methyl-nonanoyl-ACP -> CO2 + ACP + 10-methyl-3-oxo-undecanoyl-ACP  (cytosol)
   Genes: SD10_RS02405 and SD10_RS26550 and SD10_RS00485 and SD10_RS27930 and SD10_RS17015

201. 10-methyl-3-oxo-undecanoyl-ACP:NADP+ oxidoreductase (rxn05422_c0), EC 1.1.1.0
   NADPH + H+ + 10-methyl-3-oxo-undecanoyl-ACP <-> NADP + 10-methyl-3-hydroxy-undecanoyl-ACP  (cytosol)
   Genes: SD10_RS22600 and SD10_RS26825 and SD10_RS16300 and SD10_RS17660 and SD10_RS08195 and SD10_RS04060 and SD10_RS06310 and SD10_RS10155 and SD10_RS22050 and SD10_RS11430 and SD10_RS04420 and SD10_RS04045 and SD10_RS19660 and SD10_RS25155 and SD10_RS01015 and SD10_RS27305 and SD10_RS11620 and SD10_RS20160 and SD10_RS11855 and SD10_RS09245 and SD10_RS01485 and SD10_RS25030 and SD10_RS14925 and SD10_RS05770 and SD10_RS25235

202. acyl-CoA dehydrogenase (dodecanoyl-CoA) (rxn10013_c0)
   NADH + H+ + (2E)-Dodecenoyl-CoA -> NAD + Lauroyl-CoA  (cytosol)
   Genes: SD10_RS19610 and SD10_RS28055

203. rxn04133 (rxn04133_c0)
   H2O + 5-Hydroxyisourate -> CO2 + H+ + Allantoin  (cytosol)

204. Acetamide amidohydrolase (rxn00231_c0), EC 3.5.1.4
   H2O + Acetamide -> NH3 + Acetate  (cytosol)
   Genes: SD10_RS27625 and SD10_RS12055 and SD10_RS08825

205. myristoyl-lipoteichoic acid synthesis (n=24), linked, N-acetylglucosamine substituted (rxn10308_c0), EC 2.7.8.-
   24 UDP-N-acetylglucosamine + Myristoyllipoteichoic acid (n=24), linked, unsubstituted <-> 24 UDP + Myristoyllipoteichoic acid (n=24), linked, N-acetyl-D-glucosamine  (cytosol)
   Genes: SD10_RS20530 and SD10_RS08670

206. protein-dithiol:NADP+ oxidoreductase (rxn06526_c0), EC 1.8.1.8
   NADP + Protein dithiol <-> NADPH + H+ + Protein disulfide  (cytosol)
   Genes: SD10_RS00350

207. trans-Octodec-2-enoyl-ACP:NAD+ oxidoreductase (A-specific) (rxn05464_c0), EC 1.3.1.0
   NADH + H+ + trans-Octodec-2-enoyl-ACP -> NAD + Octodecanoyl-ACP  (cytosol)
   Genes: SD10_RS23465 and SD10_RS23550

208. 2-Methylpropanoyl-CoA:oxygen 2,3-oxidoreductase (rxn01923_c0), EC 1.3.99.2
   O2 + 2 Isobutyryl-CoA -> 2 H2O + 2 Methacrylyl-CoA  (cytosol)
   Genes: SD10_RS27445

209. isotetradecanoyl-lipoteichoic acid synthesis (n=24), linked, N-acetylglucosamine substituted (rxn10312_c0), EC 2.7.8.-
   24 UDP-N-acetylglucosamine + Isotetradecanoyllipoteichoic acid (n=24), linked, unsubstituted <-> 24 UDP + Isotetradecanoyllipoteichoic acid (n=24), linked, N-acetyl-D-glucosamine  (cytosol)
   Genes: SD10_RS20530 and SD10_RS08670

210. stearoyl-cardiolipin synthase (rxn10336_c0)
   2 Phosphatidylglycerol dioctadecanoyl -> Glycerol + Stearoylcardiolipin (B. subtilis)  (cytosol)

211. 2-octaprenylphenol hydroxylase (rxn12225_c0)
   O2 + 2 2-Octaprenylphenol -> 2 2-Octaprenyl-6-hydroxyphenol  (cytosol)

212. 4-hydroxy-benzyl-alcohol dehydrogenase (rxn12239_c0)
   NAD + 4-Hydroxy-benzylalcohol -> NADH + H+ + p-Hydroxybenzaldehyde  (cytosol)

213. Ethanolamine:oxygen oxidoreductase (deaminating) (rxn01072_c0), EC 1.4.3.8
   NH3 + H2O2 + Glycolaldehyde -> H2O + O2 + Aminoethanol  (cytosol)

214. 2-Deoxyuridine,2-oxoglutarate:oxygen oxidoreductase (2'-hydroxylating) (rxn01369_c0), EC 1.14.11.3
   CO2 + Succinate + Uridine -> O2 + 2-Oxoglutarate + Deoxyuridine  (cytosol)

215. rxn12008 (rxn12008_c0), EC 2.5.1.-
   Isopentenyldiphosphate + all-trans-Heptaprenyl diphosphate -> PPi + H+ + Farnesylfarnesylgeraniol  (cytosol)

216. 2-octaprenyl-6-methoxyphenol hydroxylase (rxn12224_c0)
   O2 + 2-Octaprenyl-6-methoxyphenol -> H2O + 2-Octaprenyl-6-methoxy-1,4-benzoquinone  (cytosol)

217. Methyltransferase (rxn11944_c0), EC 2.1.1.-
   S-Adenosyl-L-methionine + Tetrahydropteroyltri-L-glutamate -> S-Adenosyl-homocysteine + H+ + 5-Methyltetrahydropteroyltri-L-glutamate  (cytosol)
   Genes: SD10_RS20870 and SD10_RS25145 and SD10_RS09465 and SD10_RS24445

218. peptide-methionine:thioredoxin-disulfide S-oxidoreductase (rxn07438_c0), EC 1.8.4.12
   H2O + trdox + Peptide-L-methionine <-> trdrd + Peptide-L-methionine (R)-S-oxide  (cytosol)
   Genes: SD10_RS08450 and SD10_RS27315 and SD10_RS15725

219. hydrogen peroxide reductase (thioredoxin) (rxn09296_c0), EC 1.11.1.-
   H2O2 + trdrd -> 2 H2O + trdox  (cytosol)
   Genes: SD10_RS21435 and SD10_RS06115

220. 2-Acetolactate pyruvate-lyase (carboxylating) (rxn02185_c0), EC 2.2.1.6
   TPP + ALCTT <-> Pyruvate + 2-Hydroxyethyl-ThPP  (cytosol)
   Genes: SD10_RS23355 and SD10_RS23350

221. (S)-2-Aceto-2-hydroxybutanoate pyruvate-lyase (carboxylating) (rxn03194_c0), EC 2.2.1.6
   2-Oxobutyrate + 2-Hydroxyethyl-ThPP <-> TPP + 2-Aceto-2-hydroxybutanoate  (cytosol)
   Genes: SD10_RS23355 and SD10_RS23350

222. Spermidine synthase (rxn13085_c0)
   S-Adenosyl-L-methionine + Putrescine -> CO2 + 5-Methylthioadenosine + Spermidine  (cytosol)

223. S-Adenosyl-L-methionine hydrolase (rxn00125_c0), EC 3.3.1.2
   H+ + 5-Methylthioadenosine + L-Homoserine -> H2O + S-Adenosyl-L-methionine  (cytosol)